673548.0 (lanl/friendlyNets), a genome-scale metabolic model of Comamonas terrae: subsystems with one or two reactions
The model file names no subsystems; reactions are grouped by the subsystem or pathway that their identifiers have in BiGG, VMH, KEGG or MetaCyc, so a group may be only a fragment of its pathway.

1. Isochorismate pyruvate-hydrolase, EC 3.3.2.1
   H2O + Isochorismate => Pyruvate + 2,3-Dihydroxy-2,3-dihydrobenzoate  (cytosol)
   Genes: Cte04_RS13250 [WP_066478286.1]
Subsystem: Biosynthesis of siderophore group nonribosomal peptides

1. L-lysine carboxy-lyase (cadaverine-forming), EC 4.1.1.18
   L-Lysine + H+ => CO2 + Cadaverine  (cytosol)
   Genes: Cte04_RS01135 [WP_066470351.1]
2. 6-Amino-2-oxohexanoate cyclation
   2-Oxo-6-aminocaproate => delta1-Piperideine-2-carboxylate + H2O + H+  (cytosol)
Subsystem: Lysine degradation

1. sn-glycerol 3-phosphate:ubiquinone-8 oxidoreductase, EC 1.1.5.3, 1.1.99.5
   Glycerol-3-phosphate + Ubiquinone-8 => Glycerone-phosphate + Ubiquinol-8  (cytosol)
   Genes: Cte04_RS08980 [WP_066475619.1]
2. anaerobic glycerol-3-phosphate dehydrogenase, EC 1.1.5.3, 1.1.99.5
   Glycerol-3-phosphate + 2-Demethylmenaquinone 8 => Glycerone-phosphate + 2-Demethylmenaquinol 8  (cytosol)
   Genes: Cte04_RS08980 [WP_066475619.1]
Subsystem: glycerol-3-phosphate to cytochrome bo oxidase electron transfer

1. D-arabinose-5-phosphate aldose-ketose-isomerase, EC 5.3.1.13
   D-Arabinose5-phosphate <=> D-Ribulose5-phosphate  (cytosol)
   Genes: Cte04_RS06980 [WP_066474436.1]
Subsystem: superpathway of (Kdo)2-lipid A biosynthesis

1. diphosphate phosphohydrolase, EC 3.6.1.1
   H2O + PPi => 2 Phosphate + H+  (cytosol)
   Genes: ppa [WP_066480429.1]
Subsystem: (aminomethyl)phosphonate degradation

1. Spermidine acetyltransferase, EC 2.3.1.57
   Spermidine + Acetyl-CoA => N1-Acetylspermidine + CoA + H+  (cytosol)
   Genes: speG [WP_066483381.1]
Subsystem: spermine and spermidine degradation I

1. 1D-myo-Inositol 1-phosphate phosphohydrolase, EC 3.1.3.25
   Inositol 1-phosphate + H2O => L-Inositol + Phosphate  (cytosol)
   Genes: Cte04_RS10595 [WP_066476422.1]
2. 1D-myo-Inositol 4-phosphate phosphohydrolase, EC 3.1.3.25
   Inositol 4-phosphate + H2O => Phosphate + L-Inositol  (cytosol)
   Genes: Cte04_RS10595 [WP_066476422.1]
Subsystem: Inositol phosphate metabolism

1. (5-Glutamyl)-peptide:amino-acid 5-glutamyltransferase, EC 2.3.2.2
   L-3-Cyanoalanine + L-Glutamate <=> gamma-Glutamyl-beta-cyanoalanine + H2O  (cytosol)
   Genes: ggt [WP_066476993.1] or Cte04_RS02840 [WP_066471361.1] or Cte04_RS06835 [WP_066474368.1]
Subsystem: Cyanoamino acid metabolism

1. 2-Phosphonoacetaldehyde phosphonohydrolase, EC 3.11.1.1
   Phosphonoacetaldehyde + H2O => Phosphate + H+ + Acetaldehyde  (cytosol)
   Genes: phnX [WP_245633418.1]
Subsystem: Phosphonate and phosphinate metabolism

1. L-Aspartate-4-semialdehyde hydro-lyase (adding pyruvate and cyclizing), EC 4.2.1.52
   L-Aspartate4-semialdehyde + Pyruvate => Dihydrodipicolinate + 2 H2O + H+  (cytosol)
   Genes: dapA [WP_066472180.1]
Subsystem: L-lysine biosynthesis I

1. Sedoheptulose 1,7-bisphosphate D-glyceraldehyde-3-phosphate-lyase, EC 4.1.2.-, 4.1.2.13
   Sedoheptulose 1,7-bisphosphate <=> D-Erythrose4-phosphate + Glycerone-phosphate  (cytosol)
   Genes: fba [WP_066480964.1]
2. D-Fructose 6-phosphate:D-glyceraldehyde-3-phosphate glycolaldehyde transferase, EC 2.2.1.1
   D-fructose-6-phosphate + Glyceraldehyde3-phosphate <=> D-Xylulose5-phosphate + D-Erythrose4-phosphate  (cytosol)
   Genes: WP_066480984.1
Subsystem: Carbon fixation in photosynthetic organisms

1. ATP:lipoate adenylyltransferase, EC 2.7.7.63
   Lipoate + ATP => Lipoyl-AMP + PPi  (cytosol)
   Genes: Cte04_RS13745 [WP_066478635.1]
2. ATP:lipoate adenylyltransferase, EC 2.7.7.63
   (R)-Lipoic acid + ATP => PPi + Lipoyl-AMP  (cytosol)
   Genes: Cte04_RS13745 [WP_066478635.1]
Subsystem: Lipoic acid metabolism

1. Superoxide:superoxide oxidoreductase, EC 1.15.1.1
   O2 + H2O2 => 2 O2- + 2 H+  (cytosol)
   Genes: Cte04_RS00495 [WP_066470013.1] or Cte04_RS13175 [WP_066478255.1]
Subsystem: superoxide radicals degradation

1. FMNH2:NADP+ oxidoreductase, EC 1.5.1.-, 1.5.1.29, 1.5.1.38
   NADPH + FMN + 2 H+ => NADP + FMNH2  (cytosol)
   Genes: ssuE [WP_066471012.1]
Subsystem: Butirosin and neomycin biosynthesis

1. carbonate hydro-lyase (carbon-dioxide-forming), EC 4.2.1.1
   H+ + H2CO3 <=> H2O + CO2  (cytosol)
   Genes: can [WP_066479828.1]
2. carbamate hydro-lyase, EC 3.5.1.110, 4.2.1.104
   Carbamate + 2 H+ => CO2 + NH3  (cytosol)
Subsystem: Nitrogen metabolism

1. Geranoyl-CoA:carbon-dioxide ligase (ADP-forming), EC 6.4.1.5
   Geranoyl-CoA + ATP + H2CO3 => Isohexenyl-glutaconyl-CoA + ADP + Phosphate + H+  (cytosol)
   Genes: WP_066471756.1
2. 3-hydroxy-3-(4-methylpent-3-en-1-yl)glutaryl-CoA acetate-lyase (7-methyl-3-oxooct-6-enoyl-CoA-forming), EC 4.1.3.26, 4.1.3.4
   3-Hydroxy-3-(4-methylpent-3-en-1-yl)glutaryl-CoA <=> 7-Methyl-3-oxo-6-octenoyl-CoA + Acetate  (cytosol)
   Genes: Cte04_RS15085 [WP_066479740.1]
Subsystem: Geraniol degradation

1. L-Proline:tRNA(Pro) ligase (AMP-forming), EC 6.1.1.15
   tRNA(Pro) + ATP + L-Proline => L-Prolyl-tRNA(Pro) + PPi + AMP + 2 H+  (cytosol)
   Genes: Cte04_RS05580 [WP_066473357.1]
Subsystem: Aminoacyl-tRNA biosynthesis

1. acetyl-CoA:phosphate acetyltransferase, EC 2.3.1.8
   Phosphate + Acetyl-CoA <=> Acetylphosphate + CoA  (cytosol)
   Genes: Cte04_RS12710 [WP_066477971.1]
2. acetyl-phosphate:sulfite S-acetyltransferase (acyl-phosphate hydrolysing, 2-oxoethyl-forming), EC 2.3.3.15
   Sulfoacetaldehyde + Phosphate <=> Sulfite + Acetylphosphate  (cytosol)
   Genes: xsc [WP_066477974.1]
Subsystem: Taurine and hypotaurine metabolism

1. Farnesyl diphosphate:Isopentenyl diphosphate farnesyl cistransferase, EC 2.5.1.-
   Isopentenyldiphosphate + Farnesyldiphosphate => trans,trans,cis-Geranylgeranyl diphosphate + PPi + H+  (cytosol)
   Genes: uppS [WP_083526698.1]
Subsystem: rubber biosynthesis

1. heptosyltransferase I (LPS core synthesis), EC 2.4.-.-
   kdo2-lipid a + 3 H+ + ADP-L-glycero-D-manno-heptose => ADP + heptosyl-kdo2-lipidA  (cytosol)
2. heptosyltransferase II (LPS core synthesis), EC 2.-.-.-
   ADP-L-glycero-D-manno-heptose + heptosyl-kdo2-lipidA <=> heptosyl-heptosyl-kdo2-lipidA + ADP  (cytosol)
   Genes: Cte04_RS14275 [WP_245633386.1] or Cte04_RS14185 [WP_245633382.1]
Subsystem: Lipid A-core biosynthesis (E. coli K-12)

1. D-Fructose 1-phosphate D-glyceraldehyde-3-phosphate-lyase, EC 4.1.2.13
   D-fructose-1-phosphate <=> D-Glyceraldehyde + Glycerone-phosphate  (cytosol)
   Genes: fba [WP_066480964.1]
2. D-Mannose 6-phosphate 1,6-phosphomutase, EC 5.4.2.8
   D-mannose-6-phosphate <=> D-Mannose1-phosphate  (cytosol)
   Genes: Cte04_RS13240 [WP_066478282.1]
Subsystem: Fructose and mannose metabolism

1. Phosphoenolpyruvate:glycerone phosphotransferase, EC 2.7.1.121
   Glycerone + Phosphoenolpyruvate <=> Pyruvate + Glycerone-phosphate  (cytosol)
   Genes: Cte04_RS21270 [WP_066483837.1]
Subsystem: glycerol degradation V

1. S-(hydroxymethyl)glutathione:NADP+ oxidoreductase, EC 1.1.1.284
   NADP + S-(Hydroxymethyl)glutathione <=> NADPH + H+ + S-Formylglutathione  (cytosol)
   Genes: Cte04_RS17280 [WP_066481098.1]
Subsystem: formaldehyde oxidation II (glutathione-dependent)

1. F(1)-ATPase, EC 3.6.3.14, 7.1.2.2
   ADP [cytosol] + Phosphate [cytosol] + 4 H+ [extracellular space] <=> H2O [cytosol] + ATP [cytosol] + 3 H+ [cytosol]
   Genes: (Cte04_RS21320 [WP_066483844.1] and atpD [WP_066483847.1] and Cte04_RS21300 [WP_066483841.1] and atpG [WP_066483846.1] and Cte04_RS21340 [WP_066483848.1] and atpA [WP_066483845.1]) or Cte04_RS21315 [WP_066483843.1] or atpE [WP_003059376.1] or atpB [WP_066483842.1]
Subsystem: ATP biosynthesis

1. alanine racemase, EC 5.1.1.1
   L-Alanine <=> D-Alanine  (cytosol)
   Genes: Cte04_RS07275 [WP_066474581.1] or alr [WP_066475059.1]
2. D-AlanineD-Alanine ligase (ADP-forming), EC 6.3.2.4
   ATP + 2 D-Alanine => ADP + Phosphate + H+ + Ala-Ala  (cytosol)
   Genes: WP_066482730.1
Subsystem: D-Alanine metabolism

1. D-lactate dehydrogenase, EC 1.1.-.-, 1.1.2.4, 1.1.5.-
   D-Lactate + Ubiquinone-8 => Pyruvate + Ubiquinol-8  (cytosol)
   Genes: Cte04_RS09090 [WP_066475666.1]
Subsystem: superpathway of methylglyoxal degradation

1. dihydronicotinamide adenine dinucleotide-coenzyme Q reductase, EC 1.6.5.2, 1.6.5.3, 1.6.5.9
   NADH + H+ + Ubiquinone-8 => NAD + Ubiquinol-8  (cytosol)
   Genes: Cte04_RS04015 [WP_066472425.1] or Cte04_RS19645 [WP_066483124.1] or Cte04_RS17355 [WP_066481374.1] or Cte04_RS14035 [WP_066478944.1] or Cte04_RS10900 [WP_066477115.1] or Cte04_RS14370 [WP_066479102.1]
2. fumarate reductase complex (i.e. FRD, involved in anaerobic respiration, repressed in aerobic respiration), EC 1.3.5.1, 1.3.99.1
   Succinate + Ubiquinone-8 <=> Fumarate + Ubiquinol-8  (cytosol)
   Genes: (sdhD [WP_066481169.1] and sdhC [WP_066481173.1]) or Cte04_RS17370 [WP_066481159.1] or sdhA [WP_066481161.1]
Subsystem: aerobic respiration I (cytochrome c)

1. D-Ala-D-Ala dipeptidase, EC 3.4.13.22, 3.4.17.14
   Ala-Ala + H2O <=> 2 D-Alanine  (cytosol)
   Genes: Cte04_RS11905 [WP_245633356.1]
Subsystem: vancomycin resistance I

1. acetyl-CoA:acetoin O-acetyltransferase, EC 2.3.1.190
   ACTN + NAD + CoA <=> NADH + Acetyl-CoA + H+ + Acetaldehyde  (cytosol)
   Genes: Cte04_RS13760 [WP_066478652.1] or Cte04_RS13765 [WP_066478657.1]
Subsystem: acetoin degradation

1. geranylgeranyl-diphosphate:isopentenyl-diphosphate transtransferase, EC 2.5.1.81
   Isopentenyldiphosphate + Geranylgeranyl diphosphate => pendp + PPi + H+  (cytosol)
   Genes: Cte04_RS05610 [WP_066473376.1]
Subsystem: ophiobolin F biosynthesis

1. ATP:selenide, water phosphotransferase, EC 2.7.9.3
   Selenide + H2O + ATP => Selenophosphate + Phosphate + AMP + 2 H+  (cytosol)
   Genes: selD [WP_066480776.1]
Subsystem: Selenocompound metabolism

1. Ferulate:CoA ligase (AMP-forming), EC 6.2.1.12, 6.2.1.34
   Ferulate + ATP + CoA => Feruloyl-CoA + PPi + AMP + H+  (cytosol)
   Genes: Cte04_RS07295 [WP_066474593.1]
Subsystem: Phenylpropanoid biosynthesis

1. acyl-coenzyme A ligase, EC 6.2.1.3
   ATP + CoA + ocdca => PPi + AMP + H+ + strcoa  (cytosol)
   Genes: Cte04_RS14435 [WP_066479152.1] or Cte04_RS20155 [WP_066483335.1] or Cte04_RS09150 [WP_066475703.1] or Cte04_RS19390 [WP_066482914.1] or Cte04_RS09420 [WP_066475807.1] or Cte04_RS01480 [WP_066471796.1] or Cte04_RS17780 [WP_066481567.1] or WP_083526539.1 or Cte04_RS17695 [WP_066481474.1] or Cte04_RS17020 [WP_066480962.1] or Cte04_RS09770 [WP_066476220.1]
2. acyl-coenzyme A ligase, EC 6.2.1.3
   ATP + CoA + Myristic acid => PPi + AMP + H+ + Myristoyl-CoA  (cytosol)
   Genes: Cte04_RS14435 [WP_066479152.1] or Cte04_RS20155 [WP_066483335.1] or Cte04_RS09150 [WP_066475703.1] or Cte04_RS19390 [WP_066482914.1] or Cte04_RS09420 [WP_066475807.1] or Cte04_RS01480 [WP_066471796.1] or Cte04_RS17780 [WP_066481567.1] or WP_083526539.1 or Cte04_RS17695 [WP_066481474.1] or Cte04_RS17020 [WP_066480962.1] or Cte04_RS09770 [WP_066476220.1]
Subsystem: long-chain fatty acid activation

1. isobutyryl-CoA dehydrogenase, EC 1.3.8.-
   FADH2 + Methacrylyl-CoA => Isobutyryl-CoA + FAD + H+  (cytosol)
   Genes: Cte04_RS00325 [WP_066469887.1]
Subsystem: L-valine degradation I

1. Succinate:(acceptor) oxidoreductase, EC 1.3.99.1
   Fumarate + FADH2 => FAD + Succinate + H+  (cytosol)
   Genes: sdhC [WP_066481173.1] or sdhD [WP_066481169.1]
Subsystem: Carbon fixation pathways in prokaryotes

1. 5-dehydro-D-gluconate:NADP+ 2-oxidoreductase, EC 1.1.1.-, 1.1.1.215
   2,5-diketo-D-gluconate + NADPH + H+ <=> 5-Dehydrogluconate + NADP  (cytosol)
   Genes: Cte04_RS18715 [WP_066482397.1]
Subsystem: ketogluconate metabolism

1. epsilon-Caprolactone lactonohydrolase, EC 3.1.1.-, 3.1.1.17
   2-Oxepanone + H2O <=> 6-Hydroxyhexanoate + H+  (cytosol)
   Genes: Cte04_RS08485 [WP_217997574.1]
Subsystem: Caprolactam degradation

1. (S)-dihydroorotate:quinone oxidoreductase, EC 1.3.3.1, 1.3.5.2
   S-Dihydroorotate + Ubiquinone-8 => Orotate + Ubiquinol-8  (cytosol)
   Genes: Cte04_RS17760 [WP_066481551.1]
Subsystem: superpathway of histidine, purine, and pyrimidine biosynthesis

1. acyl-[acyl-carrier-protein] synthetase  (n-C10:0), EC 6.2.1.20
   Decanoate + ATP + ACP => PPi + AMP + H+ + Decanoyl-ACP  (cytosol)
   Genes: acpP [WP_003058049.1] or Cte04_RS15550 [WP_066480155.1]
Subsystem: 9-decynoate biosynthesis

1. ATP:Sedoheptulose 7-phosphate 1-phosphotransferase, EC 2.7.1.11
   ATP + Sedoheptulose7-phosphate => ADP + H+ + Sedoheptulose 1,7-bisphosphate  (cytosol)
   Genes: Cte04_RS04360 [WP_066472627.1]
Subsystem: sedoheptulose bisphosphate bypass

1. glycinamide ribonucleotide transformylase, EC 2.1.2.-
   ATP + Formate + GAR => ADP + Phosphate + H+ + N-Formyl-GAR  (cytosol)
   Genes: purT [WP_066472620.1]
Subsystem: superpathway of purine nucleotides de novo biosynthesis II

1. Propanoate:CoA ligase (AMP-forming), EC 6.2.1.1, 6.2.1.17
   ATP + CoA + Propionate => PPi + AMP + H+ + Propionyl-CoA  (cytosol)
   Genes: Cte04_RS13245 [WP_066478283.1]
Subsystem: beta-alanine biosynthesis II

1. thiamin phosphate synthase, EC 2.5.1.3
   (2R,5Z)-4-methyl-5-[2-(phosphonatooxy)ethylidene]-2,5-dihydro-1,3-thiazole-2-carboxylate + 2 H+ + 4-Amino-2-methyl-5-diphosphomethylpyrimidine => CO2 + PPi + Thiamine phosphate  (cytosol)
   Genes: thiE [WP_066470291.1]
Subsystem: thiamine diphosphate biosynthesis I (E. coli)

1. 4-amino-5-aminomethyl-2-methylpyrimidine aminohydrolase, EC 3.5.99.2
   (4-amino-2-methylpyrimidin-5-yl)methanaminium + H2O + H+ <=> NH3 + Toxopyrimidine  (cytosol)
   Genes: Cte04_RS04350 [WP_066472622.1] or tenA [WP_066476727.1]
Subsystem: base-degraded thiamine salvage

1. thiazole synthase, EC 2.8.1.10
   2 H2O + H+ + (2R,5Z)-4-methyl-5-[2-(phosphonatooxy)ethylidene]-2,5-dihydro-1,3-thiazole-2-carboxylate + C-terminal Gly-Gly residue => C-terminal Gly-NH-CH(2)-C(O)SH residue + 1-deoxy-D-xylulose5-phosphate + Iminoglycine  (cytosol)
   Genes: Cte04_RS00980 [WP_066470288.1]
Subsystem: thiazole biosynthesis II (aerobic bacteria)

1. rxn41683_c0
   H+ + Molybdopterin + Mo-molybdopterin <=> H2O + bis(molybdenum cofactor)  (cytosol)
   Genes: mobA [WP_066480421.1]
2. rxn44539_c0, EC 2.7.7.77
   bis(molybdenum cofactor) + 2 GTP <=> bis(guanylyl molybdopterin) cofactor + 2 PPi  (cytosol)
   Genes: mobA [WP_066480421.1]
Subsystem: bis(guanylyl molybdenum cofactor) biosynthesis

1. molybdenum cofactor cytidylyltransferase, EC 2.7.7.76
   CTP + Mo-molybdopterin <=> MCD + PPi  (cytosol)
   Genes: Cte04_RS13180 [WP_066478258.1]
Subsystem: cytidylyl molybdenum cofactor biosynthesis

1. L-lysine:8-amino-7-oxononanoate aminotransferase, EC 2.6.1.105
   L-Lysine + 8-Amino-7-oxononanoate <=> Allysine + 7-8-Diaminononanoate  (cytosol)
   Genes: bioA [WP_066483710.1]
Subsystem: biotin biosynthesis II

1. MobA, EC 2.7.7.77
   GTP + Mo-molybdopterin <=> MGD + PPi  (cytosol)
   Genes: mobA [WP_066480421.1]
Subsystem: guanylyl molybdenum cofactor biosynthesis

1. pyruvate:NAD+ 2-oxidoreductase (CoA-acetylating), EC 1.2.1.-, 1.2.1.M10, 1.2.4.1
   NAD + CoA + Pyruvate => NADH + CO2 + Acetyl-CoA  (cytosol)
   Genes: lpdA [WP_066478327.1] or aceF [WP_066478329.1] or aceE [WP_066478333.1]
Subsystem: pyruvate fermentation to acetate and lactate I

1. arsenite:proton antiport
   Arsenite [cytosol] + H+ [extracellular space] <=> Arsenite [extracellular space] + H+ [cytosol]
   Genes: Cte04_RS20005 [WP_019042277.1]
Subsystem: arsenic detoxification (yeast)

1. zeta-carotene desaturase
   (9Z,7'Z,9'Z)-7,8-dihydro-psi,psi-carotene + Ubiquinone-8 <=> 7,9,7',9'-Tetra-cis-lycopene + Ubiquinol-8  (cytosol)
   Genes: hpnE [WP_066483678.1]
Subsystem: superpathway of carotenoid biosynthesis in plants

1. rxn43581_c0, EC 1.17.7.3
   Oxidized-flavodoxins + H2O + 1-Hydroxy-2-methyl-2-butenyl 4-diphosphate <=> Reduced-flavodoxins + 2 H+ + 2-C-methyl-D-erythritol2-4-cyclodiphosphate  (cytosol)
   Genes: ispG [WP_066471504.1]
Subsystem: methylerythritol phosphate pathway I

1. octanoyl:GcvH transferase, EC 2.3.1.181
   Gcv-H + Octanoyl-ACP <=> N(6)-octanoyl-L-lysine residue + H+ + ACP  (cytosol)
   Genes: WP_066483860.1
Subsystem: lipoate biosynthesis and incorporation III (Bacillus)

1. RXN-8243
   H2O2 + 2-Oxo-6-aminocaproate => 5-Aminopentanoate + H2O + CO2  (cytosol)
Subsystem: L-lysine degradation VII

1. pyridoxal 5'-phosphate synthase (glutamine hydrolyzing), EC 4.3.3.6
   L-Glutamine + ribose-5-phosphate + Glyceraldehyde3-phosphate => 3 H2O + Phosphate + Pyridoxal phosphate + L-Glutamate + H+  (cytosol)
Subsystem: pyridoxal 5'-phosphate biosynthesis II

1. rxn45106_c0, EC 2.6.1.58
   Pyruvate + L-Histidine => L-Alanine  (cytosol)
Subsystem: L-histidine degradation V

1. rxn41185_c0, EC 1.2.99.-
   Glycolaldehyde + an oxidized electron carrier => H+ + Glycolate + A(H2)  (cytosol)
Subsystem: superpathway of pentose and pentitol degradation